# Metabolic pathways - Microbacterium sp. J1-1 (part 1 of 2)
KEGG pathway micj01100
Organism: Microbacterium sp. J1-1 (Prokaryotes > Bacteria > Actinomycetota > Microbacterium)
Projected from a reference pathway through KEGG orthologs, so not all of it need apply to this organism.
Only part of this genome's gene assignments is listed here.
Class: Pathway map

## De novo purine biosynthesis, PRPP + glutamine => IMP (module M00048, complete in this genome)
(1) 5-Phospho-alpha-D-ribose 1-diphosphate + L-Glutamine <=> 5-Phosphoribosylamine. 5-Phosphoribosylamine + Diphosphate + L-Glutamate <=> L-Glutamine + 5-Phospho-alpha-D-ribose 1-diphosphate + H2O (R01072, EC 2.4.2.14). Catalysed by amidophosphoribosyltransferase: purF (LRQ07_01980).
(2) 5-Phosphoribosylamine <=> 5'-Phosphoribosylglycinamide. Reaction R04144.
(3) 5'-Phosphoribosylglycinamide <=> 5'-Phosphoribosyl-N-formylglycinamide. Reaction R04325 or R06974.
(4) 5'-Phosphoribosyl-N-formylglycinamide <=> 2-(Formamido)-N1-(5'-phosphoribosyl)acetamidine. ATP + 5'-Phosphoribosyl-N-formylglycinamide + L-Glutamine + H2O <=> ADP + Orthophosphate + 2-(Formamido)-N1-(5'-phosphoribosyl)acetamidine + L-Glutamate (R04463, EC 6.3.5.3). Catalysed by phosphoribosylformylglycinamidine synthase subunit PurS: purS (LRQ07_01780); phosphoribosylformylglycinamidine synthase subunit PurQ / glutaminase: purQ (LRQ07_01775); phosphoribosylformylglycinamidine synthase subunit PurL: purL (LRQ07_00915).
(5) 2-(Formamido)-N1-(5'-phosphoribosyl)acetamidine <=> Aminoimidazole ribotide. ATP + 2-(Formamido)-N1-(5'-phosphoribosyl)acetamidine <=> ADP + Orthophosphate + Aminoimidazole ribotide (R04208, EC 6.3.3.1). Catalysed by phosphoribosylformylglycinamidine cyclo-ligase: purM (LRQ07_01975).
(6) Aminoimidazole ribotide <=> 5-Carboxyamino-1-(5-phospho-D-ribosyl)imidazole. Reaction R07404.
(7) 5-Carboxyamino-1-(5-phospho-D-ribosyl)imidazole <=> 1-(5-Phospho-D-ribosyl)-5-amino-4-imidazolecarboxylate. Reaction R07405.
(8) 1-(5-Phospho-D-ribosyl)-5-amino-4-imidazolecarboxylate <=> 1-(5'-Phosphoribosyl)-5-amino-4-(N-succinocarboxamide)-imidazole. ATP + 1-(5-Phospho-D-ribosyl)-5-amino-4-imidazolecarboxylate + L-Aspartate <=> ADP + Orthophosphate + 1-(5'-Phosphoribosyl)-5-amino-4-(N-succinocarboxamide)-imidazole (R04591, EC 6.3.2.6). Catalysed by phosphoribosylaminoimidazole-succinocarboxamide synthase: LRQ07_01855.
(9) 1-(5'-Phosphoribosyl)-5-amino-4-(N-succinocarboxamide)-imidazole <=> 1-(5'-Phosphoribosyl)-5-amino-4-imidazolecarboxamide. 1-(5'-Phosphoribosyl)-5-amino-4-(N-succinocarboxamide)-imidazole <=> Fumarate + 1-(5'-Phosphoribosyl)-5-amino-4-imidazolecarboxamide (R04559, EC 4.3.2.2). Catalysed by adenylosuccinate lyase: purB (LRQ07_17180).
(10) 1-(5'-Phosphoribosyl)-5-amino-4-imidazolecarboxamide <=> 1-(5'-Phosphoribosyl)-5-formamido-4-imidazolecarboxamide. 10-Formyltetrahydrofolate + 1-(5'-Phosphoribosyl)-5-amino-4-imidazolecarboxamide <=> Tetrahydrofolate + 1-(5'-Phosphoribosyl)-5-formamido-4-imidazolecarboxamide (R04560, EC 2.1.2.3). Catalysed by phosphoribosylaminoimidazolecarboxamide formyltransferase / IMP cyclohydrolase: purH (LRQ07_04845).
(11) 1-(5'-Phosphoribosyl)-5-formamido-4-imidazolecarboxamide <=> IMP. IMP + H2O <=> 1-(5'-Phosphoribosyl)-5-formamido-4-imidazolecarboxamide (R01127, EC 3.5.4.10). Catalysed by phosphoribosylaminoimidazolecarboxamide formyltransferase / IMP cyclohydrolase: purH.

## Histidine biosynthesis, PRPP => histidine (module M00026, complete in this genome)
(1) 5-Phospho-alpha-D-ribose 1-diphosphate <=> 1-(5-Phospho-D-ribosyl)-ATP. 1-(5-Phospho-D-ribosyl)-ATP + Diphosphate <=> ATP + 5-Phospho-alpha-D-ribose 1-diphosphate (R01071, EC 2.4.2.17). Catalysed by ATP phosphoribosyltransferase: hisG (LRQ07_08825).
(2) 1-(5-Phospho-D-ribosyl)-ATP <=> Phosphoribosyl-AMP. 1-(5-Phospho-D-ribosyl)-ATP + H2O <=> Phosphoribosyl-AMP + Diphosphate (R04035, EC 3.6.1.31). Catalysed by phosphoribosyl-ATP pyrophosphohydrolase: LRQ07_08830.
(3) Phosphoribosyl-AMP <=> 5-(5-Phospho-D-ribosylaminoformimino)-1-(5-phosphoribosyl)-imidazole-4-carboxamide. Phosphoribosyl-AMP + H2O <=> 5-(5-Phospho-D-ribosylaminoformimino)-1-(5-phosphoribosyl)-imidazole-4-carboxamide (R04037, EC 3.5.4.19). Catalysed by phosphoribosyl-AMP cyclohydrolase: hisI (LRQ07_08815).
(4) 5-(5-Phospho-D-ribosylaminoformimino)-1-(5-phosphoribosyl)-imidazole-4-carboxamide <=> N-(5'-Phospho-D-1'-ribulosylformimino)-5-amino-1-(5''-phospho-D-ribosyl)-4-imidazolecarboxamide. Reaction R04640.
(5) N-(5'-Phospho-D-1'-ribulosylformimino)-5-amino-1-(5''-phospho-D-ribosyl)-4-imidazolecarboxamide <=> D-erythro-1-(Imidazol-4-yl)glycerol 3-phosphate. N-(5'-Phospho-D-1'-ribulosylformimino)-5-amino-1-(5''-phospho-D-ribosyl)-4-imidazolecarboxamide + L-Glutamine <=> D-erythro-1-(Imidazol-4-yl)glycerol 3-phosphate + 1-(5'-Phosphoribosyl)-5-amino-4-imidazolecarboxamide + L-Glutamate (R04558, EC 4.3.2.10). Catalysed by imidazole glycerol-phosphate synthase subunit HisH: hisH (LRQ07_06460), hisH (LRQ07_11635).
(6) D-erythro-1-(Imidazol-4-yl)glycerol 3-phosphate <=> 3-(Imidazol-4-yl)-2-oxopropyl phosphate. Reaction R03457.
(7) 3-(Imidazol-4-yl)-2-oxopropyl phosphate <=> L-Histidinol phosphate. Reaction R03243.
(8) L-Histidinol phosphate <=> L-Histidinol. Reaction R03013.
(9) L-Histidinol <=> L-Histidinal. L-Histidinol + NAD+ <=> L-Histidinal + NADH + H+ (R03012, EC 1.1.1.23). Catalysed by histidinol dehydrogenase: hisD (LRQ07_10500).
(10) L-Histidinal <=> L-Histidine. L-Histidinal + H2O + NAD+ <=> L-Histidine + NADH + H+ (R01163, EC 1.1.1.23). Catalysed by histidinol dehydrogenase: hisD.

## Lysine biosynthesis, succinyl-DAP pathway, aspartate => lysine (module M00016, complete in this genome)
(1) L-Aspartate <=> 4-Phospho-L-aspartate. ATP + L-Aspartate <=> ADP + 4-Phospho-L-aspartate (R00480, EC 2.7.2.4). Catalysed by aspartate kinase: LRQ07_13185.
(2) 4-Phospho-L-aspartate <=> L-Aspartate 4-semialdehyde. Reaction R02291.
(3) L-Aspartate 4-semialdehyde <=> (2S,4S)-4-Hydroxy-2,3,4,5-tetrahydrodipicolinate. Reaction R10147.
(4) (2S,4S)-4-Hydroxy-2,3,4,5-tetrahydrodipicolinate <=> 2,3,4,5-Tetrahydrodipicolinate. 2,3,4,5-Tetrahydrodipicolinate + NAD+ + H2O <=> (2S,4S)-4-Hydroxy-2,3,4,5-tetrahydrodipicolinate + NADH + H+ (R04198, EC 1.17.1.8). Catalysed by 4-hydroxy-tetrahydrodipicolinate reductase: dapB (LRQ07_07500). Alternatively: 2,3,4,5-Tetrahydrodipicolinate + NADP+ + H2O <=> (2S,4S)-4-Hydroxy-2,3,4,5-tetrahydrodipicolinate + NADPH + H+ (R04199, EC 1.17.1.8). Catalysed by 4-hydroxy-tetrahydrodipicolinate reductase: dapB.
(5) 2,3,4,5-Tetrahydrodipicolinate <=> N-Succinyl-2-L-amino-6-oxoheptanedioate. Succinyl-CoA + 2,3,4,5-Tetrahydrodipicolinate + H2O <=> CoA + N-Succinyl-2-L-amino-6-oxoheptanedioate (R04365, EC 2.3.1.117). Catalysed by 2,3,4,5-tetrahydropyridine-2,6-dicarboxylate N-succinyltransferase: dapD (LRQ07_06135).
(6) N-Succinyl-2-L-amino-6-oxoheptanedioate <=> N-Succinyl-LL-2,6-diaminoheptanedioate. Reaction R04475.
(7) N-Succinyl-LL-2,6-diaminoheptanedioate <=> LL-2,6-Diaminoheptanedioate. N-Succinyl-LL-2,6-diaminoheptanedioate + H2O <=> Succinate + LL-2,6-Diaminoheptanedioate (R02734, EC 3.5.1.18). Catalysed by succinyl-diaminopimelate desuccinylase: dapE (LRQ07_06140).
(8) LL-2,6-Diaminoheptanedioate <=> meso-2,6-Diaminoheptanedioate (R02735, EC 5.1.1.7). Catalysed by diaminopimelate epimerase: dapF (LRQ07_07610).
(9) meso-2,6-Diaminoheptanedioate <=> L-Lysine. Reaction R00451.

## C5 isoprenoid biosynthesis, non-mevalonate pathway (module M00096, complete in this genome)
(1) D-Glyceraldehyde 3-phosphate + Pyruvate <=> 1-Deoxy-D-xylulose 5-phosphate. Reaction R05636.
(2) 1-Deoxy-D-xylulose 5-phosphate <=> 2-C-Methyl-D-erythritol 4-phosphate. 2-C-Methyl-D-erythritol 4-phosphate + NADP+ <=> 1-Deoxy-D-xylulose 5-phosphate + NADPH + H+ (R05688, EC 1.1.1.267). Catalysed by 1-deoxy-D-xylulose-5-phosphate reductoisomerase: dxr (LRQ07_07200).
(3) 2-C-Methyl-D-erythritol 4-phosphate <=> 4-(Cytidine 5'-diphospho)-2-C-methyl-D-erythritol. 2-C-Methyl-D-erythritol 4-phosphate + CTP <=> 4-(Cytidine 5'-diphospho)-2-C-methyl-D-erythritol + Diphosphate (R05633, EC 2.7.7.60). Catalysed by 2-C-methyl-D-erythritol 4-phosphate cytidylyltransferase / 2-C-methyl-D-erythritol 2,4-cyclodiphosphate synthase: ispD (LRQ07_12910).
(4) 4-(Cytidine 5'-diphospho)-2-C-methyl-D-erythritol <=> 2-Phospho-4-(cytidine 5'-diphospho)-2-C-methyl-D-erythritol. Reaction R05634.
(5) 2-Phospho-4-(cytidine 5'-diphospho)-2-C-methyl-D-erythritol <=> 2-C-Methyl-D-erythritol 2,4-cyclodiphosphate. 2-Phospho-4-(cytidine 5'-diphospho)-2-C-methyl-D-erythritol <=> 2-C-Methyl-D-erythritol 2,4-cyclodiphosphate + CMP (R05637, EC 4.6.1.12). Catalysed by 2-C-methyl-D-erythritol 4-phosphate cytidylyltransferase / 2-C-methyl-D-erythritol 2,4-cyclodiphosphate synthase: ispD.
(6) 2-C-Methyl-D-erythritol 2,4-cyclodiphosphate <=> 1-Hydroxy-2-methyl-2-butenyl 4-diphosphate. 2-C-Methyl-D-erythritol 2,4-cyclodiphosphate + 2 Reduced ferredoxin <=> 1-Hydroxy-2-methyl-2-butenyl 4-diphosphate + H2O + 2 Oxidized ferredoxin (R08689, EC 1.17.7.1). Catalysed by (E)-4-hydroxy-3-methylbut-2-enyl-diphosphate synthase: ispG (LRQ07_07235). Alternatively: 1-Hydroxy-2-methyl-2-butenyl 4-diphosphate + H2O + Oxidized flavodoxin <=> 2-C-Methyl-D-erythritol 2,4-cyclodiphosphate + Reduced flavodoxin (R10859, EC 1.17.7.3). Catalysed by (E)-4-hydroxy-3-methylbut-2-enyl-diphosphate synthase: ispG.
(7) 1-Hydroxy-2-methyl-2-butenyl 4-diphosphate <=> Isopentenyl diphosphate. Reaction R05884.
(8) Isopentenyl diphosphate <=> Dimethylallyl diphosphate (R01123, EC 5.3.3.2). Catalysed by isopentenyl-diphosphate Delta-isomerase: idi (LRQ07_12655).

## Pentose phosphate pathway, oxidative phase, glucose-6P => ribulose-5P (module M00006, complete in this genome)
(1) beta-D-Glucose 6-phosphate <=> D-Glucono-1,5-lactone 6-phosphate. beta-D-Glucose 6-phosphate + NADP+ <=> D-Glucono-1,5-lactone 6-phosphate + NADPH + H+ (R02736, EC 1.1.1.363, 1.1.1.49). Catalysed by glucose-6-phosphate 1-dehydrogenase: zwf (LRQ07_09705). Alternatively: beta-D-Glucose 6-phosphate + NAD+ <=> D-Glucono-1,5-lactone 6-phosphate + NADH + H+ (R10907, EC 1.1.1.363). Catalysed by glucose-6-phosphate 1-dehydrogenase: zwf.
(2) D-Glucono-1,5-lactone 6-phosphate <=> 6-Phospho-D-gluconate. D-Glucono-1,5-lactone 6-phosphate + H2O <=> 6-Phospho-D-gluconate (R02035, EC 3.1.1.31). Catalysed by 6-phosphogluconolactonase: pgl (LRQ07_09715).
(3) 6-Phospho-D-gluconate <=> D-Ribulose 5-phosphate. 6-Phospho-D-gluconate + NADP+ <=> D-Ribulose 5-phosphate + CO2 + NADPH + H+ (R01528, EC 1.1.1.44). Catalysed by 6-phosphogluconate dehydrogenase: gndA (LRQ07_12120). Alternatively: 6-Phospho-D-gluconate + NAD+ <=> D-Ribulose 5-phosphate + CO2 + NADH + H+ (R10221, EC 1.1.1.343). Catalysed by 6-phosphogluconate dehydrogenase: gndA.

## Pyrimidine deoxyribonucleotide biosynthesis, UDP => dTTP (module M00938, complete in this genome)
(1) UDP <=> dUDP. dUDP + Thioredoxin disulfide + H2O <=> Thioredoxin + UDP (R02018, EC 1.17.4.1). Catalysed by ribonucleoside-diphosphate reductase alpha chain: nrdE (LRQ07_12520).
(2) dUDP <=> dUTP. ATP + dUDP <=> ADP + dUTP (R02331, EC 2.7.4.6). Catalysed by nucleoside-diphosphate kinase: ndk (LRQ07_10130).
(3) dUTP <=> dUMP. dUTP + H2O <=> dUMP + Diphosphate (R02100, EC 3.6.1.23). Catalysed by dUTP diphosphatase: dut (LRQ07_09270).
(4) dUMP <=> dTMP. Reaction R02101 or R06613.
(5) dTMP <=> dTDP. ATP + dTMP <=> ADP + dTDP (R02094, EC 2.7.4.9). Catalysed by dTMP kinase: tmk (LRQ07_13080).
(6) dTDP <=> dTTP. ATP + dTDP <=> ADP + dTTP (R02093, EC 2.7.4.6). Catalysed by nucleoside-diphosphate kinase: ndk.

## Ornithine-ammonia cycle (module M00978, complete in this genome)
(1) Ammonia <=> L-Glutamine. ATP + L-Glutamate + Ammonia <=> ADP + Orthophosphate + L-Glutamine (R00253, EC 6.3.1.2). Catalysed by glutamine synthetase: glnA (LRQ07_09380), glnA (LRQ07_09400).
(2) L-Glutamine <=> Carbamoyl phosphate. 2 ATP + L-Glutamine + HCO3- + H2O <=> 2 ADP + Orthophosphate + L-Glutamate + Carbamoyl phosphate (R00575, EC 6.3.5.5). Catalysed by carbamoyl-phosphate synthase small subunit: carA (LRQ07_08880).
(3) Carbamoyl phosphate <=> L-Citrulline. Carbamoyl phosphate + L-Ornithine <=> Orthophosphate + L-Citrulline (R01398, EC 2.1.3.3). Catalysed by ornithine carbamoyltransferase: argF (LRQ07_11515).
(4) L-Citrulline <=> N-(L-Arginino)succinate. ATP + L-Citrulline + L-Aspartate <=> AMP + Diphosphate + N-(L-Arginino)succinate (R01954, EC 6.3.4.5). Catalysed by argininosuccinate synthase: argG (LRQ07_00365).
(5) N-(L-Arginino)succinate <=> L-Arginine. N-(L-Arginino)succinate <=> Fumarate + L-Arginine (R01086, EC 4.3.2.1). Catalysed by argininosuccinate lyase: argH (LRQ07_11510).
(6) L-Arginine <=> CO2 + Ammonia. Reaction R13308.

## Isoleucine biosynthesis, threonine => 2-oxobutanoate => isoleucine (module M00570, complete in this genome)
(1) L-Threonine <=> 2-Oxobutanoate. L-Threonine <=> 2-Oxobutanoate + Ammonia (R00996, EC 4.3.1.19). Catalysed by threonine dehydratase: ilvA (LRQ07_05775).
(2) 2-Oxobutanoate <=> (S)-2-Aceto-2-hydroxybutanoate. Pyruvate + 2-Oxobutanoate <=> (S)-2-Aceto-2-hydroxybutanoate + CO2 (R08648, EC 2.2.1.6). Catalysed by acetolactate synthase I/III small subunit: ilvN (LRQ07_07735).
(3) (S)-2-Aceto-2-hydroxybutanoate <=> (R)-3-Hydroxy-3-methyl-2-oxopentanoate (R05069, EC 1.1.1.86). Catalysed by ketol-acid reductoisomerase: ilvC (LRQ07_07740).
(4) (R)-3-Hydroxy-3-methyl-2-oxopentanoate => (R)-2,3-Dihydroxy-3-methylpentanoate. (R)-2,3-Dihydroxy-3-methylpentanoate + NADP+ <=> (R)-3-Hydroxy-3-methyl-2-oxopentanoate + NADPH + H+ (R05068, EC 1.1.1.86). Catalysed by ketol-acid reductoisomerase: ilvC.
(5) (R)-2,3-Dihydroxy-3-methylpentanoate <=> (S)-3-Methyl-2-oxopentanoic acid. Reaction R05070.
(6) (S)-3-Methyl-2-oxopentanoic acid <=> L-Isoleucine. Reaction R02199.

## UDP-MurNAc biosynthesis, Fru-6P => UDP-MurNAc (module M00995, complete in this genome)
(1) D-Fructose 6-phosphate <=> D-Glucosamine 6-phosphate. L-Glutamine + D-Fructose 6-phosphate <=> L-Glutamate + D-Glucosamine 6-phosphate (R00768, EC 2.6.1.16). Catalysed by glutamine---fructose-6-phosphate transaminase (isomerizing): glmS (LRQ07_04265).
(2) D-Glucosamine 6-phosphate <=> alpha-D-Glucosamine 1-phosphate. Reaction R02060.
(3) alpha-D-Glucosamine 1-phosphate <=> N-Acetyl-alpha-D-glucosamine 1-phosphate. Acetyl-CoA + alpha-D-Glucosamine 1-phosphate <=> CoA + N-Acetyl-alpha-D-glucosamine 1-phosphate (R05332, EC 2.3.1.157). Catalysed by bifunctional UDP-N-acetylglucosamine pyrophosphorylase / glucosamine-1-phosphate N-acetyltransferase: glmU (LRQ07_12165).
(4) N-Acetyl-alpha-D-glucosamine 1-phosphate <=> UDP-N-acetyl-alpha-D-glucosamine. UTP + N-Acetyl-alpha-D-glucosamine 1-phosphate <=> Diphosphate + UDP-N-acetyl-alpha-D-glucosamine (R00416, EC 2.7.7.23). Catalysed by bifunctional UDP-N-acetylglucosamine pyrophosphorylase / glucosamine-1-phosphate N-acetyltransferase: glmU.
(5) UDP-N-acetyl-alpha-D-glucosamine <=> UDP-N-acetyl-3-(1-carboxyvinyl)-D-glucosamine. Phosphoenolpyruvate + UDP-N-acetyl-alpha-D-glucosamine <=> UDP-N-acetyl-3-(1-carboxyvinyl)-D-glucosamine + Orthophosphate (R00660, EC 2.5.1.7). Catalysed by UDP-N-acetylglucosamine 1-carboxyvinyltransferase: murA (LRQ07_07960).
(6) UDP-N-acetyl-3-(1-carboxyvinyl)-D-glucosamine <=> UDP-N-acetylmuramate. Reaction R03191 or R03192.

## UDP-Glc biosynthesis, Glc => UDP-Glc (module M00549, complete in this genome)
(1) alpha-D-Glucose <=> alpha-D-Glucose 6-phosphate. ATP + alpha-D-Glucose <=> ADP + alpha-D-Glucose 6-phosphate (R01786, EC 2.7.1.2). Catalysed by glucokinase: LRQ07_16330.
(2) alpha-D-Glucose 6-phosphate <=> D-Glucose 1-phosphate. D-Glucose 1-phosphate <=> alpha-D-Glucose 6-phosphate (R00959, EC 5.4.2.2). Catalysed by phosphoglucomutase: pgm (LRQ07_15135).
(3) D-Glucose 1-phosphate <=> UDP-glucose. UTP + D-Glucose 1-phosphate <=> Diphosphate + UDP-glucose (R00289, EC 2.7.7.9). Catalysed by UTP--glucose-1-phosphate uridylyltransferase: galU (LRQ07_12605).

## Leucine biosynthesis, 2-oxoisovalerate => 2-oxoisocaproate (module M00432, complete in this genome)
(1) 3-Methyl-2-oxobutanoic acid + Acetyl-CoA <=> alpha-Isopropylmalate. alpha-Isopropylmalate + CoA <=> Acetyl-CoA + 3-Methyl-2-oxobutanoic acid + H2O (R01213, EC 2.3.3.13). Catalysed by 2-isopropylmalate synthase: leuA (LRQ07_09790).
(2) alpha-Isopropylmalate => (2R,3S)-3-Isopropylmalate. alpha-Isopropylmalate <=> 2-Isopropylmaleate + H2O (R03968, EC 4.2.1.33). Catalysed by 3-isopropylmalate/(R)-2-methylmalate dehydratase small subunit: leuD (LRQ07_07955). Then: (2R,3S)-3-Isopropylmalate <=> 2-Isopropylmaleate + H2O (R04001, EC 4.2.1.33). Catalysed by 3-isopropylmalate/(R)-2-methylmalate dehydratase small subunit: leuD.
(3) (2R,3S)-3-Isopropylmalate <=> 4-Methyl-2-oxopentanoate. Reaction R04426 then R01652.

## Adenine ribonucleotide biosynthesis, IMP => ADP,ATP (module M00049, complete in this genome)
(1) IMP <=> N6-(1,2-Dicarboxyethyl)-AMP. Reaction R01135.
(2) N6-(1,2-Dicarboxyethyl)-AMP <=> AMP. N6-(1,2-Dicarboxyethyl)-AMP <=> Fumarate + AMP (R01083, EC 4.3.2.2). Catalysed by adenylosuccinate lyase: purB.
(3) AMP => ADP. Reaction R00127 or R00333.
(4) ADP <=> ATP. ATP + NDP <=> ADP + Nucleoside triphosphate (R00331, EC 2.7.4.6). Catalysed by nucleoside-diphosphate kinase: ndk.

## Lipoic acid biosynthesis, plants and bacteria, octanoyl-ACP => dihydrolipoyl-E2/H (module M00881, complete in this genome)
(1) Octanoyl-[acp] <=> [Lipoyl-carrier protein E2]-N6-octanoyl-L-lysine. Reaction R12427.
(2) [Lipoyl-carrier protein E2]-N6-octanoyl-L-lysine <=> Enzyme N6-(dihydrolipoyl)lysine. [Lipoyl-carrier protein E2]-N6-octanoyl-L-lysine + [Fe-S] cluster scaffold protein carrying a [4Fe-4S]2+ cluster + 2 S-Adenosyl-L-methionine + 2 Reduced [2Fe-2S] ferredoxin + 8 H+ <=> Enzyme N6-(dihydrolipoyl)lysine + [Fe-S] cluster scaffold protein + 2 Hydrogen sulfide + 4 Fe2+ + 2 L-Methionine + 2 5'-Deoxyadenosine + 2 Oxidized [2Fe-2S] ferredoxin (R12423, EC 2.8.1.8). Catalysed by lipoyl synthase: lipA (LRQ07_08060).
(3) From the substrate of step 1: Octanoyl-[acp] <=> [Glycine cleavage system H]-N6-octanoyl-L-lysine. Reaction R12428.
(4) [Glycine cleavage system H]-N6-octanoyl-L-lysine <=> Dihydrolipoylprotein. [Glycine cleavage system H]-N6-octanoyl-L-lysine + [Fe-S] cluster scaffold protein carrying a [4Fe-4S]2+ cluster + 2 S-Adenosyl-L-methionine + 2 Reduced [2Fe-2S] ferredoxin + 8 H+ <=> Dihydrolipoylprotein + [Fe-S] cluster scaffold protein + 2 Hydrogen sulfide + 4 Fe2+ + 2 L-Methionine + 2 5'-Deoxyadenosine + 2 Oxidized [2Fe-2S] ferredoxin (R12424, EC 2.8.1.8). Catalysed by lipoyl synthase: lipA.

## Deoxyribonucleotide biosynthesis, ADP/GDP/CDP/UDP => dATP/dGTP/dCTP/dUTP (module M00053, partly present)
(1) ADP <=> dADP. dADP + Thioredoxin disulfide + H2O <=> Thioredoxin + ADP (R02017, EC 1.17.4.1). Catalysed by ribonucleoside-diphosphate reductase alpha chain: nrdE.
(2) dADP <=> dATP. ATP + dADP <=> ADP + dATP (R01137, EC 2.7.4.6). Catalysed by nucleoside-diphosphate kinase: ndk.
(3) New starting compound: GDP <=> dGDP. dGDP + Thioredoxin disulfide + H2O <=> GDP + Thioredoxin (R02019, EC 1.17.4.1). Catalysed by ribonucleoside-diphosphate reductase alpha chain: nrdE.
(4) dGDP <=> dGTP. ATP + dGDP <=> ADP + dGTP (R01857, EC 2.7.4.6). Catalysed by nucleoside-diphosphate kinase: ndk.
(5) New starting compound: CDP <=> dCDP. dCDP + Thioredoxin disulfide + H2O <=> Thioredoxin + CDP (R02024, EC 1.17.4.1). Catalysed by ribonucleoside-diphosphate reductase alpha chain: nrdE.
(6) dCDP <=> dCTP. ATP + dCDP <=> ADP + dCTP (R02326, EC 2.7.4.6). Catalysed by nucleoside-diphosphate kinase: ndk.
(7) New starting compound: UDP <=> dUDP. Reaction R02018 (nrdE), as in step 1 of module M00938.
(8) dUDP <=> dUTP. Reaction R02331 (ndk), as in step 2 of module M00938.

## Pentose phosphate pathway (Pentose phosphate cycle) (module M00004, partly present)
(1) beta-D-Glucose 6-phosphate <=> D-Glucono-1,5-lactone 6-phosphate. Reaction R02736 (zwf), as in step 1 of module M00006. Alternatively: Reaction R10907 (zwf), as in step 1 of module M00006.
(2) D-Glucono-1,5-lactone 6-phosphate <=> 6-Phospho-D-gluconate. Reaction R02035 (pgl), as in step 2 of module M00006.
(3) 6-Phospho-D-gluconate <=> D-Ribulose 5-phosphate. Reaction R01528 (gndA), as in step 3 of module M00006. Alternatively: Reaction R10221 (gndA), as in step 3 of module M00006.
(4) D-Ribulose 5-phosphate <=> D-Xylulose 5-phosphate. Reaction R01529.
(5) From the product of step 3: D-Ribulose 5-phosphate <=> D-Ribose 5-phosphate. Reaction R01056.
(6) D-Ribose 5-phosphate + D-Xylulose 5-phosphate <=> Sedoheptulose 7-phosphate + D-Glyceraldehyde 3-phosphate. Sedoheptulose 7-phosphate + D-Glyceraldehyde 3-phosphate <=> D-Ribose 5-phosphate + D-Xylulose 5-phosphate (R01641, EC 2.2.1.1). Catalysed by transketolase: tkt (LRQ07_09690).
(7) Sedoheptulose 7-phosphate + D-Glyceraldehyde 3-phosphate <=> D-Erythrose 4-phosphate + D-Fructose 6-phosphate. Reaction R08575.
(8) D-Erythrose 4-phosphate + D-Xylulose 5-phosphate <=> D-Fructose 6-phosphate + D-Glyceraldehyde 3-phosphate. D-Fructose 6-phosphate + D-Glyceraldehyde 3-phosphate <=> D-Erythrose 4-phosphate + D-Xylulose 5-phosphate (R01067, EC 2.2.1.1). Catalysed by transketolase: tkt.
(9) D-Fructose 6-phosphate <=> alpha-D-Glucose 6-phosphate. Reaction R13199.
(10) alpha-D-Glucose 6-phosphate <=> beta-D-Glucose 6-phosphate. Reaction R02739.

## Pyrimidine ribonucleotide biosynthesis, UMP => UDP/UTP,CDP/CTP (module M00052, partly present)
(1) UMP <=> UDP. ATP + UMP <=> ADP + UDP (R00158, EC 2.7.4.22). Catalysed by uridylate kinase: pyrH (LRQ07_08205).
(2) UDP <=> UTP. ATP + UDP <=> ADP + UTP (R00156, EC 2.7.4.6). Catalysed by nucleoside-diphosphate kinase: ndk.
(3) UTP <=> CTP. Reaction R00571 or R00573.
(4) CTP <=> CDP. ATP + CDP <=> ADP + CTP (R00570, EC 2.7.4.6). Catalysed by nucleoside-diphosphate kinase: ndk.

## NAD biosynthesis, aspartate => quinolinate => NAD (module M00115, partly present)
(1) L-Aspartate <=> Iminoaspartate. Reaction R00481 or R07410 or R07407.
(2) Iminoaspartate <=> Quinolinate. Quinolinate + 2 H2O + Orthophosphate <=> Iminoaspartate + Glycerone phosphate (R04292, EC 2.5.1.72). Catalysed by quinolinate synthase: nadA (LRQ07_06005).
(3) Quinolinate <=> Nicotinate D-ribonucleotide. Reaction R03348.
(4) Nicotinate D-ribonucleotide <=> Deamino-NAD+. ATP + Nicotinate D-ribonucleotide <=> Diphosphate + Deamino-NAD+ (R03005, EC 2.7.7.18). Catalysed by nicotinate-nucleotide adenylyltransferase: nadD (LRQ07_10080).
(5) Deamino-NAD+ <=> NAD+. ATP + Deamino-NAD+ + Ammonia <=> AMP + Diphosphate + NAD+ (R00189, EC 6.3.1.5). Catalysed by NAD+ synthase: nadE (LRQ07_03585).

## Threonine biosynthesis, aspartate => homoserine => threonine (module M00018, partly present)
(1) L-Aspartate <=> 4-Phospho-L-aspartate. Reaction R00480 (LRQ07_13185), as in step 1 of module M00016.
(2) 4-Phospho-L-aspartate <=> L-Aspartate 4-semialdehyde. Reaction R02291.
(3) L-Aspartate 4-semialdehyde <=> L-Homoserine. Reaction R01773 or R01775.
(4) L-Homoserine <=> O-Phospho-L-homoserine. ATP + L-Homoserine <=> ADP + O-Phospho-L-homoserine (R01771, EC 2.7.1.39). Catalysed by homoserine kinase: thrB (LRQ07_07065).
(5) O-Phospho-L-homoserine <=> L-Threonine. O-Phospho-L-homoserine + H2O <=> L-Threonine + Orthophosphate (R01466, EC 4.2.3.1). Catalysed by threonine synthase: thrC (LRQ07_03450).

## Glycine cleavage system (module M00621, partly present)
(1) Glycine + Lipoylprotein <=> [Protein]-S8-aminomethyldihydrolipoyllysine + CO2. Reaction R03425.
(2) [Protein]-S8-aminomethyldihydrolipoyllysine + Tetrahydrofolate <=> Dihydrolipoylprotein + 5,10-Methylenetetrahydrofolate + Ammonia (R04125, EC 2.1.2.10). Catalysed by glycine cleavage system T protein (aminomethyltransferase): gcvT (LRQ07_06040).
(3) Dihydrolipoylprotein <=> Lipoylprotein. Dihydrolipoylprotein + NAD+ <=> Lipoylprotein + NADH + H+ (R03815, EC 1.8.1.4). Catalysed by dihydrolipoyl dehydrogenase: lpdA (LRQ07_09345), lpdA (LRQ07_10705).
(4) From the substrate of step 2: Glycine + Tetrahydrofolate <=> Ammonia + 5,10-Methylenetetrahydrofolate. Glycine + Tetrahydrofolate + NAD+ <=> 5,10-Methylenetetrahydrofolate + Ammonia + CO2 + NADH + H+ (R01221, EC 1.4.1.27). Catalysed by dihydrolipoyl dehydrogenase: lpdA; glycine cleavage system T protein (aminomethyltransferase): gcvT; glycine cleavage system H protein: gcvH (LRQ07_06045).

## Proline metabolism (module M00972, partly present)
(1) L-Ornithine <=> L-Glutamate 5-semialdehyde. L-Ornithine + 2-Oxoglutarate <=> L-Glutamate 5-semialdehyde + L-Glutamate (R00667, EC 2.6.1.13). Catalysed by ornithine--oxo-acid transaminase: rocD (LRQ07_15280).
(2) L-Glutamate 5-semialdehyde <=> (S)-1-Pyrroline-5-carboxylate. L-Glutamate 5-semialdehyde <=> (S)-1-Pyrroline-5-carboxylate + H2O (R03314). Non-enzymatic.
(3) (S)-1-Pyrroline-5-carboxylate <=> L-Proline. L-Proline + NAD+ <=> (S)-1-Pyrroline-5-carboxylate + NADH + H+ (R01248, EC 1.5.1.2). Catalysed by pyrroline-5-carboxylate reductase: proC (LRQ07_03615). Alternatively: L-Proline + NADP+ <=> (S)-1-Pyrroline-5-carboxylate + NADPH + H+ (R01251, EC 1.5.1.2). Catalysed by pyrroline-5-carboxylate reductase: proC.
(4) L-Proline <=> (S)-1-Pyrroline-5-carboxylate. Reaction R01253.

## Serine biosynthesis, glycerate-3P => serine (module M00020, partly present)
(1) 3-Phospho-D-glycerate <=> 3-Phosphonooxypyruvate. Reaction R01513.
(2) 3-Phosphonooxypyruvate <=> O-Phospho-L-serine. O-Phospho-L-serine + 2-Oxoglutarate <=> 3-Phosphonooxypyruvate + L-Glutamate (R04173, EC 2.6.1.52). Catalysed by phosphoserine aminotransferase: serC (LRQ07_12715).
(3) O-Phospho-L-serine <=> L-Serine. O-Phospho-L-serine + H2O <=> L-Serine + Orthophosphate (R00582, EC 3.1.3.3). Catalysed by phosphoserine phosphatase: serB (LRQ07_09560).

## Further reactions
* Acetyl-[acyl-carrier protein] + Malonyl-[acyl-carrier protein] <=> Acetoacetyl-[acp]. Acetyl-[acyl-carrier protein] + Malonyl-[acyl-carrier protein] <=> Acetoacetyl-[acp] + CO2 + Acyl-carrier protein (R04355, EC 2.3.1.179). Catalysed by 3-oxoacyl-[acyl-carrier-protein] synthase II: LRQ07_09505.
* Butyryl-[acp] + Malonyl-[acyl-carrier protein] <=> 3-Oxohexanoyl-[acp]. Butyryl-[acp] + Malonyl-[acyl-carrier protein] <=> 3-Oxohexanoyl-[acp] + CO2 + Acyl-carrier protein (R04952, EC 2.3.1.179). Catalysed by 3-oxoacyl-[acyl-carrier-protein] synthase II: LRQ07_09505.
* Hexanoyl-[acp] + Malonyl-[acyl-carrier protein] <=> 3-Oxooctanoyl-[acp]. Hexanoyl-[acp] + Malonyl-[acyl-carrier protein] <=> 3-Oxooctanoyl-[acp] + CO2 + Acyl-carrier protein (R04957, EC 2.3.1.179). Catalysed by 3-oxoacyl-[acyl-carrier-protein] synthase II: LRQ07_09505.
* Octanoyl-[acp] + Malonyl-[acyl-carrier protein] <=> 3-Oxodecanoyl-[acp]. Octanoyl-[acp] + Malonyl-[acyl-carrier protein] <=> 3-Oxodecanoyl-[acp] + CO2 + Acyl-carrier protein (R04960, EC 2.3.1.179). Catalysed by 3-oxoacyl-[acyl-carrier-protein] synthase II: LRQ07_09505.
* Decanoyl-[acp] + Malonyl-[acyl-carrier protein] <=> 3-Oxododecanoyl-[acp]. Decanoyl-[acp] + Malonyl-[acyl-carrier protein] <=> 3-Oxododecanoyl-[acp] + CO2 + Acyl-carrier protein (R04963, EC 2.3.1.179). Catalysed by 3-oxoacyl-[acyl-carrier-protein] synthase II: LRQ07_09505.
* Dodecanoyl-[acyl-carrier protein] + Malonyl-[acyl-carrier protein] <=> 3-Oxotetradecanoyl-[acp]. Dodecanoyl-[acyl-carrier protein] + Malonyl-[acyl-carrier protein] <=> 3-Oxotetradecanoyl-[acp] + CO2 + Acyl-carrier protein (R04726, EC 2.3.1.179). Catalysed by 3-oxoacyl-[acyl-carrier-protein] synthase II: LRQ07_09505.
* Tetradecanoyl-[acp] + Malonyl-[acyl-carrier protein] <=> 3-Oxohexadecanoyl-[acp]. Tetradecanoyl-[acp] + Malonyl-[acyl-carrier protein] <=> 3-Oxohexadecanoyl-[acp] + CO2 + Acyl-carrier protein (R04968, EC 2.3.1.179). Catalysed by 3-oxoacyl-[acyl-carrier-protein] synthase II: LRQ07_09505.
* Succinate <=> Fumarate. Quinone + Succinate <=> Hydroquinone + Fumarate (R02164, EC 1.3.5.1). Catalysed by succinate dehydrogenase membrane anchor subunit: LRQ07_12060.
* 4-Hydroxy-2-oxopentanoate <=> Pyruvate + Acetaldehyde. Acetaldehyde + Pyruvate <=> 4-Hydroxy-2-oxopentanoate (R00750, EC 4.1.3.39). Catalysed by 4-hydroxy 2-oxovalerate aldolase: dmpG (LRQ07_17745).
* Succinate <=> Succinyl-CoA. ATP + Succinate + CoA <=> ADP + Orthophosphate + Succinyl-CoA (R00405, EC 6.2.1.5). Catalysed by succinyl-CoA synthetase alpha subunit: sucD (LRQ07_04815); succinyl-CoA synthetase beta subunit: sucC (LRQ07_04810).
* 2-Oxoglutarate <=> L-Glutamate. L-Glutamate + NADP+ + H2O <=> 2-Oxoglutarate + Ammonia + NADPH + H+ (R00248, EC 1.4.1.13, 1.4.1.4). Catalysed by glutamate dehydrogenase (NADP+): gdhA (LRQ07_05640); glutamate synthase (NADPH) large chain: gltB (LRQ07_08780).
* D-Glyceraldehyde 3-phosphate <=> Glycerone phosphate (R01015, EC 5.3.1.1). Catalysed by triosephosphate isomerase (TIM): tpiA (LRQ07_10290).
* D-Fructose 1,6-bisphosphate <=> D-Fructose 6-phosphate. D-Fructose 1,6-bisphosphate + H2O <=> D-Fructose 6-phosphate + Orthophosphate (R00762, EC 3.1.3.11). Catalysed by fructose-1,6-bisphosphatase II: glpX (LRQ07_05870).
* GTP <=> Formamidopyrimidine nucleoside triphosphate. GTP + H2O <=> Formamidopyrimidine nucleoside triphosphate (R00428, EC 3.5.4.16). Catalysed by GTP cyclohydrolase IA: LRQ07_02710.
* Formamidopyrimidine nucleoside triphosphate <=> 2,5-Diaminopyrimidine nucleoside triphosphate. Formamidopyrimidine nucleoside triphosphate + H2O <=> 2,5-Diaminopyrimidine nucleoside triphosphate + Formate (R05046, EC 3.5.4.16). Catalysed by GTP cyclohydrolase IA: LRQ07_02710.
* 2,5-Diaminopyrimidine nucleoside triphosphate <=> 2,5-Diamino-6-(5'-triphosphoryl-3',4'-trihydroxy-2'-oxopentyl)-amino-4-oxopyrimidine (R05048, EC 3.5.4.16). Catalysed by GTP cyclohydrolase IA: LRQ07_02710.
* 2,5-Diamino-6-(5'-triphosphoryl-3',4'-trihydroxy-2'-oxopentyl)-amino-4-oxopyrimidine <=> 7,8-Dihydroneopterin 3'-triphosphate. 7,8-Dihydroneopterin 3'-triphosphate + H2O <=> 2,5-Diamino-6-(5'-triphosphoryl-3',4'-trihydroxy-2'-oxopentyl)-amino-4-oxopyrimidine (R04639, EC 3.5.4.16). Catalysed by GTP cyclohydrolase IA: LRQ07_02710.
* 7,8-Dihydroneopterin <=> 6-(Hydroxymethyl)-7,8-dihydropterin. 7,8-Dihydroneopterin <=> Glycolaldehyde + 6-(Hydroxymethyl)-7,8-dihydropterin (R03504, EC 4.1.2.25). Catalysed by 7,8-dihydroneopterin aldolase/epimerase/oxygenase: folB (LRQ07_02720).
* 6-(Hydroxymethyl)-7,8-dihydropterin <=> 6-Hydroxymethyl-7,8-dihydropterin diphosphate. ATP + 6-(Hydroxymethyl)-7,8-dihydropterin <=> AMP + 6-Hydroxymethyl-7,8-dihydropterin diphosphate (R03503, EC 2.7.6.3). Catalysed by 2-amino-4-hydroxy-6-hydroxymethyldihydropteridine diphosphokinase: folK (LRQ07_02725).
* 6-(Hydroxymethyl)-7,8-dihydropterin <=> Dihydropteroate. 6-(Hydroxymethyl)-7,8-dihydropterin + 4-Aminobenzoate <=> Dihydropteroate + H2O (R03066, EC 2.5.1.15). Catalysed by dihydropteroate synthase: folP (LRQ07_02715).
* 6-Hydroxymethyl-7,8-dihydropterin diphosphate <=> Dihydropteroate. 6-Hydroxymethyl-7,8-dihydropterin diphosphate + 4-Aminobenzoate <=> Diphosphate + Dihydropteroate (R03067, EC 2.5.1.15). Catalysed by dihydropteroate synthase: folP.
* L-Methionine <=> S-Adenosyl-L-methionine. Orthophosphate + Diphosphate + S-Adenosyl-L-methionine <=> ATP + L-Methionine + H2O (R00177, EC 2.5.1.6). Catalysed by S-adenosylmethionine synthetase: metK (LRQ07_08855).
* Pyruvate <=> (S)-2-Acetolactate. (S)-2-Acetolactate + CO2 <=> 2 Pyruvate (R00226, EC 2.2.1.6). Catalysed by acetolactate synthase I/III small subunit: ilvN.
* (S)-2-Acetolactate <=> 3-Hydroxy-3-methyl-2-oxobutanoic acid (R05071, EC 1.1.1.86). Catalysed by ketol-acid reductoisomerase: ilvC.
* 3-Hydroxy-3-methyl-2-oxobutanoic acid => (R)-2,3-Dihydroxy-3-methylbutanoate. (R)-2,3-Dihydroxy-3-methylbutanoate + NADP+ <=> 3-Hydroxy-3-methyl-2-oxobutanoic acid + NADPH + H+ (R04440, EC 1.1.1.86). Catalysed by ketol-acid reductoisomerase: ilvC.
* (S)-2-Acetolactate => (R)-2,3-Dihydroxy-3-methylbutanoate. (R)-2,3-Dihydroxy-3-methylbutanoate + NADP+ <=> (S)-2-Acetolactate + NADPH + H+ (R04439, EC 1.1.1.86). Catalysed by ketol-acid reductoisomerase: ilvC.
* Phosphoenolpyruvate <=> Pyruvate. ATP + Pyruvate <=> ADP + Phosphoenolpyruvate (R00200, EC 2.7.1.40). Catalysed by pyruvate kinase: pyk (LRQ07_08770).
* 5-Aminopentanoate <=> 5-Oxopentanoate. 5-Aminopentanoate + 2-Oxoglutarate <=> 5-Oxopentanoate + L-Glutamate (R02274, EC 2.6.1.48). Catalysed by 4-aminobutyrate aminotransferase / (S)-3-amino-2-methylpropionate transaminase / 5-aminovalerate transaminase: LRQ07_04915.
* Isochorismate <=> 2-Succinyl-5-enolpyruvyl-6-hydroxy-3-cyclohexene-1-carboxylate. Isochorismate + 2-Oxoglutarate <=> 2-Succinyl-5-enolpyruvyl-6-hydroxy-3-cyclohexene-1-carboxylate + CO2 (R08165, EC 2.2.1.9). Catalysed by 2-succinyl-5-enolpyruvyl-6-hydroxy-3-cyclohexene-1-carboxylate synthase: menD (LRQ07_14070).
* L-Glutamate <=> L-Glutamyl-tRNA(Glu). tRNA(Glu) + L-Glutamate + ATP <=> L-Glutamyl-tRNA(Glu) + Diphosphate + AMP (R05578, EC 6.1.1.17). Catalysed by glutamyl-tRNA synthetase: gltX (LRQ07_07850).
* 5-Aminolevulinate <=> Porphobilinogen. 2 5-Aminolevulinate <=> Porphobilinogen + 2 H2O (R00036, EC 4.2.1.24). Catalysed by porphobilinogen synthase: hemB (LRQ07_16025).
* Porphobilinogen <=> Hydroxymethylbilane. 4 Porphobilinogen + H2O <=> Hydroxymethylbilane + 4 Ammonia (R00084, EC 2.5.1.61). Catalysed by hydroxymethylbilane synthase: hemC (LRQ07_16035).
* Uroporphyrinogen III <=> Coproporphyrinogen III. Uroporphyrinogen III <=> Coproporphyrinogen III + 4 CO2 (R03197, EC 4.1.1.37). Catalysed by uroporphyrinogen decarboxylase: hemE (LRQ07_16075).
* Malonyl-[acp] methyl ester <=> 3-Ketoglutaryl-[acp] methyl ester. Malonyl-[acp] methyl ester + Malonyl-[acyl-carrier protein] <=> 3-Ketoglutaryl-[acp] methyl ester + CO2 + Acyl-carrier protein (R10115, EC 2.3.1.179). Catalysed by 3-oxoacyl-[acyl-carrier-protein] synthase II: LRQ07_09505.
